# Cardiolipin Biosynthesis CL(i-13:0/17:0/22:0/25:0) (SMP0665432)

Organism: Rattus norvegicus
Category: Metabolite Pathway / Metabolic
Propagated by homology from SMP0224920

## Summary
Cardiolipin (CL) is an important component of the inner mitochondrial membrane where it constitutes about 20% of the total lipid composition. It is essential for the optimal function of numerous enzymes that are involved in mitochondrial energy metabolism (Wikipedia). Cardiolipin biosynthesis occurs mainly in the mitochondria, but there also exists an alternative synthesis route for CDP-diacylglycerol that takes place in the endoplasmic reticulum. This second route may supplement this pathway. All membrane-localized enzymes are coloured dark green in the image. First, dihydroxyacetone phosphate (or glycerone phosphate) from glycolysis is used by the cytosolic enzyme glycerol-3-phosphate dehydrogenase [NAD(+)] to synthesize sn-glycerol 3-phosphate. Second, the mitochondrial outer membrane enzyme glycerol-3-phosphate acyltransferase esterifies an acyl-group to the sn-1 position of sn-glycerol 3-phosphate to form 1-acyl-sn-glycerol 3-phosphate (lysophosphatidic acid or LPA). Third, the enzyme 1-acyl-sn-glycerol-3-phosphate acyltransferase converts LPA into phosphatidic acid (PA or 1,2-diacyl-sn-glycerol 3-phosphate) by esterifying an acyl-group to the sn-2 position of the glycerol backbone. PA is then transferred to the inner mitochondrial membrane to continue cardiolipin synthesis. Fourth, magnesium-dependent phosphatidate cytidylyltransferase catalyzes the conversion of PA into CDP-diacylglycerol. Fifth, CDP-diacylglycerol--glycerol-3-phosphate 3-phosphatidyltransferase synthesizes phosphatidylglycerophosphate (PGP). Sixth, phosphatidylglycerophosphatase and protein-tyrosine phosphatase dephosphorylates PGP to form phosphatidylglycerol (PG). Last, cardiolipin synthase catalyzes the synthesis of cardiolipin by transferring a phosphatidyl group from a second CDP-diacylglycerol to PG. It requires a divalent metal cation cofactor.

## References
PMID 15057822, PMID 22673903, PMID 15489334, PMID 15632090